# Metabolic pathways - Rickettsia conorii subsp. heilongjiangensis (part 2 of 3)
KEGG pathway rhe01100
Organism: Rickettsia conorii subsp. heilongjiangensis (Prokaryotes > Bacteria > Alphaproteobacteria > Rickettsia)
Derived from the reference map by orthology, which does not show that the pathway is active here.
Only part of this genome's gene assignments is listed here.

KDO2-lipid A biosynthesis, Raetz pathway, LpxL-LpxM type (module M00060, partly present):
(7) 2,3,2'3'-Tetrakis(3-hydroxytetradecanoyl)-D-glucosaminyl-1,6-beta-D-glucosamine 1,4'-bisphosphate <=> 3-Deoxy-D-manno-octulosonyl-lipid IV(A). 2,3,2'3'-Tetrakis(3-hydroxytetradecanoyl)-D-glucosaminyl-1,6-beta-D-glucosamine 1,4'-bisphosphate + CMP-3-deoxy-D-manno-octulosonate <=> 3-Deoxy-D-manno-octulosonyl-lipid IV(A) + CMP (R04658, EC 2.4.99.12). Catalysed by 3-deoxy-D-manno-octulosonic-acid transferase: Rh054_00705.
(8) 3-Deoxy-D-manno-octulosonyl-lipid IV(A) <=> KDO2-lipid IVA. 3-Deoxy-D-manno-octulosonyl-lipid IV(A) + CMP-3-deoxy-D-manno-octulosonate <=> KDO2-lipid IVA + CMP (R05074, EC 2.4.99.13). Catalysed by 3-deoxy-D-manno-octulosonic-acid transferase: Rh054_00705.
(9) KDO2-lipid IVA <=> Lauroyl-KDO2-lipid IV(A). Dodecanoyl-[acyl-carrier protein] + KDO2-lipid IVA <=> Lauroyl-KDO2-lipid IV(A) + Acyl-carrier protein (R05146, EC 2.3.1.241). Catalysed by Kdo2-lipid IVA lauroyltransferase/acyltransferase: Rh054_06040.
(10) Lauroyl-KDO2-lipid IV(A) <=> KDO2-lipid A. Reaction R05075.

Lysine biosynthesis, succinyl-DAP pathway, aspartate => lysine (module M00016, partly present):
(1) L-Aspartate <=> 4-Phospho-L-aspartate. ATP + L-Aspartate <=> ADP + 4-Phospho-L-aspartate (R00480, EC 2.7.2.4). Catalysed by aspartate kinase: Rh054_06375.
(2) 4-Phospho-L-aspartate <=> L-Aspartate 4-semialdehyde. L-Aspartate 4-semialdehyde + Orthophosphate + NADP+ <=> 4-Phospho-L-aspartate + NADPH + H+ (R02291, EC 1.2.1.11). Catalysed by aspartate-semialdehyde dehydrogenase: Rh054_02450.
(3) L-Aspartate 4-semialdehyde <=> (2S,4S)-4-Hydroxy-2,3,4,5-tetrahydrodipicolinate. L-Aspartate 4-semialdehyde + Pyruvate <=> (2S,4S)-4-Hydroxy-2,3,4,5-tetrahydrodipicolinate + H2O (R10147, EC 4.3.3.7). Catalysed by 4-hydroxy-tetrahydrodipicolinate synthase: Rh054_03350.
(4) (2S,4S)-4-Hydroxy-2,3,4,5-tetrahydrodipicolinate <=> 2,3,4,5-Tetrahydrodipicolinate. 2,3,4,5-Tetrahydrodipicolinate + NAD+ + H2O <=> (2S,4S)-4-Hydroxy-2,3,4,5-tetrahydrodipicolinate + NADH + H+ (R04198, EC 1.17.1.8). Catalysed by 4-hydroxy-tetrahydrodipicolinate reductase: Rh054_01110. Alternatively: 2,3,4,5-Tetrahydrodipicolinate + NADP+ + H2O <=> (2S,4S)-4-Hydroxy-2,3,4,5-tetrahydrodipicolinate + NADPH + H+ (R04199, EC 1.17.1.8). Catalysed by 4-hydroxy-tetrahydrodipicolinate reductase: Rh054_01110.
(5) 2,3,4,5-Tetrahydrodipicolinate <=> N-Succinyl-2-L-amino-6-oxoheptanedioate. Succinyl-CoA + 2,3,4,5-Tetrahydrodipicolinate + H2O <=> CoA + N-Succinyl-2-L-amino-6-oxoheptanedioate (R04365, EC 2.3.1.117). Catalysed by 2,3,4,5-tetrahydropyridine-2,6-dicarboxylate N-succinyltransferase: dapD (Rh054_01425).
(6) N-Succinyl-2-L-amino-6-oxoheptanedioate <=> N-Succinyl-LL-2,6-diaminoheptanedioate. Reaction R04475.
(7) N-Succinyl-LL-2,6-diaminoheptanedioate <=> LL-2,6-Diaminoheptanedioate. N-Succinyl-LL-2,6-diaminoheptanedioate + H2O <=> Succinate + LL-2,6-Diaminoheptanedioate (R02734, EC 3.5.1.18). Catalysed by succinyl-diaminopimelate desuccinylase: Rh054_07335.
(8) LL-2,6-Diaminoheptanedioate <=> meso-2,6-Diaminoheptanedioate (R02735, EC 5.1.1.7). Catalysed by diaminopimelate epimerase: dapF (Rh054_03270).
(9) meso-2,6-Diaminoheptanedioate <=> L-Lysine. Reaction R00451.

Pimeloyl-ACP biosynthesis, BioC-BioH pathway, malonyl-ACP => pimeloyl-ACP (module M00572, partly present):
(1) Malonyl-[acyl-carrier protein] <=> Malonyl-[acp] methyl ester. Reaction R09543.
(2) Malonyl-[acp] methyl ester <=> 3-Ketoglutaryl-[acp] methyl ester. Malonyl-[acp] methyl ester + Malonyl-[acyl-carrier protein] <=> 3-Ketoglutaryl-[acp] methyl ester + CO2 + Acyl-carrier protein (R10115, EC 2.3.1.179). Catalysed by 3-oxoacyl-[acyl-carrier-protein] synthase II: Rh054_06475.
(3) 3-Ketoglutaryl-[acp] methyl ester <=> 3-Hydroxyglutaryl-[acp] methyl ester. 3-Ketoglutaryl-[acp] methyl ester + NADPH + H+ <=> 3-Hydroxyglutaryl-[acp] methyl ester + NADP+ (R10116, EC 1.1.1.100). Catalysed by 3-oxoacyl-[acyl-carrier protein] reductase: fabG.
(4) 3-Hydroxyglutaryl-[acp] methyl ester <=> Enoylglutaryl-[acp] methyl ester. 3-Hydroxyglutaryl-[acp] methyl ester <=> Enoylglutaryl-[acp] methyl ester + H2O (R10117, EC 4.2.1.59). Catalysed by 3-hydroxyacyl-[acyl-carrier-protein] dehydratase: fabZ.
(5) Enoylglutaryl-[acp] methyl ester <=> Glutaryl-[acp] methyl ester. Enoylglutaryl-[acp] methyl ester + NADPH + H+ <=> Glutaryl-[acp] methyl ester + NADP+ (R10118, EC 1.3.1.10). Catalysed by enoyl-[acyl-carrier protein] reductase I: Rh054_02835.
(6) Glutaryl-[acp] methyl ester <=> 3-Ketopimeloyl-[acp] methyl ester. Glutaryl-[acp] methyl ester + Malonyl-[acyl-carrier protein] <=> 3-Ketopimeloyl-[acp] methyl ester + CO2 + Acyl-carrier protein (R10119, EC 2.3.1.179). Catalysed by 3-oxoacyl-[acyl-carrier-protein] synthase II: Rh054_06475.
(7) 3-Ketopimeloyl-[acp] methyl ester <=> 3-Hydroxypimeloyl-[acp] methyl ester. 3-Ketopimeloyl-[acp] methyl ester + NADPH + H+ <=> 3-Hydroxypimeloyl-[acp] methyl ester + NADP+ (R10120, EC 1.1.1.100). Catalysed by 3-oxoacyl-[acyl-carrier protein] reductase: fabG.
(8) 3-Hydroxypimeloyl-[acp] methyl ester <=> Enoylpimeloyl-[acp] methyl ester. 3-Hydroxypimeloyl-[acp] methyl ester <=> Enoylpimeloyl-[acp] methyl ester + H2O (R10121, EC 4.2.1.59). Catalysed by 3-hydroxyacyl-[acyl-carrier-protein] dehydratase: fabZ.
(9) Enoylpimeloyl-[acp] methyl ester <=> Pimeloyl-[acyl-carrier protein] methyl ester. Enoylpimeloyl-[acp] methyl ester + NADPH + H+ <=> Pimeloyl-[acyl-carrier protein] methyl ester + NADP+ (R10122, EC 1.3.1.10). Catalysed by enoyl-[acyl-carrier protein] reductase I: Rh054_02835.
(10) Pimeloyl-[acyl-carrier protein] methyl ester <=> Pimeloyl-[acyl-carrier protein]. Reaction R09725.

Ubiquinone biosynthesis, prokaryotes, chorismate (+ polyprenyl-PP) => ubiquinol (module M00117, partly present):
(1) Chorismate <=> 4-Hydroxybenzoate. Reaction R01302.
(2) 4-Hydroxybenzoate + all-trans-Polyprenyl diphosphate <=> 4-Hydroxy-3-polyprenylbenzoate. all-trans-Polyprenyl diphosphate + 4-Hydroxybenzoate <=> 4-Hydroxy-3-polyprenylbenzoate + Diphosphate (R05000, EC 2.5.1.39). Catalysed by 4-hydroxybenzoate polyprenyltransferase: ubiA (Rh054_05825).
(3) 4-Hydroxy-3-polyprenylbenzoate <=> 2-Polyprenylphenol. 2-Polyprenylphenol + CO2 <=> 4-Hydroxy-3-polyprenylbenzoate (R04985, EC 4.1.1.98). Catalysed by 4-hydroxy-3-polyprenylbenzoate decarboxylase: Rh054_06915; flavin prenyltransferase: Rh054_04400.
(4) 2-Polyprenylphenol <=> 2-Polyprenyl-6-hydroxyphenol. Reaction R08768.
(5) 2-Polyprenyl-6-hydroxyphenol <=> 2-Polyprenyl-6-methoxyphenol. 2-Polyprenyl-6-hydroxyphenol + S-Adenosyl-L-methionine <=> 2-Polyprenyl-6-methoxyphenol + S-Adenosyl-L-homocysteine (R08769, EC 2.1.1.222). Catalysed by 2-polyprenyl-6-hydroxyphenyl methylase / 3-demethylubiquinone-9 3-methyltransferase: Rh054_05290.
(6) 2-Polyprenyl-6-methoxyphenol <=> 2-Methoxy-6-all-trans-polyprenyl-1,4-benzoquinol. Reaction R12658.
(7) 2-Methoxy-6-all-trans-polyprenyl-1,4-benzoquinol <=> 5-Methoxy-2-methyl-3-(all-trans-polyprenyl)benzene-1,4-diol. S-Adenosyl-L-methionine + 2-Methoxy-6-all-trans-polyprenyl-1,4-benzoquinol <=> S-Adenosyl-L-homocysteine + 5-Methoxy-2-methyl-3-(all-trans-polyprenyl)benzene-1,4-diol (R09737, EC 2.1.1.201). Catalysed by demethylmenaquinone methyltransferase / 2-methoxy-6-polyprenyl-1,4-benzoquinol methylase: ubiE (Rh054_05730).
(8) 5-Methoxy-2-methyl-3-(all-trans-polyprenyl)benzene-1,4-diol <=> 3-Demethylubiquinol. 5-Methoxy-2-methyl-3-(all-trans-polyprenyl)benzene-1,4-diol + Reduced acceptor + Oxygen <=> 3-Demethylubiquinol + Acceptor + H2O (R12067, EC 1.14.99.60). Catalysed by 3-demethoxyubiquinol 3-hydroxylase: Rh054_01400.
(9) 3-Demethylubiquinol <=> Ubiquinol. S-Adenosyl-L-methionine + 3-Demethylubiquinol <=> S-Adenosyl-L-homocysteine + Ubiquinol (R12657, EC 2.1.1.64). Catalysed by 2-polyprenyl-6-hydroxyphenyl methylase / 3-demethylubiquinone-9 3-methyltransferase: Rh054_05290.

Heme biosynthesis, plants and bacteria, glutamate => heme (module M00121, partly present):
(1) L-Glutamate <=> L-Glutamyl-tRNA(Glu). tRNA(Glu) + L-Glutamate + ATP <=> L-Glutamyl-tRNA(Glu) + Diphosphate + AMP (R05578, EC 6.1.1.17). Catalysed by glutamyl-tRNA synthetase: Rh054_02570, gltX (Rh054_05295).
(2) L-Glutamyl-tRNA(Glu) <=> (S)-4-Amino-5-oxopentanoate. Reaction R04109.
(3) (S)-4-Amino-5-oxopentanoate <=> 5-Aminolevulinate. Reaction R02272.
(4) 5-Aminolevulinate <=> Porphobilinogen. 2 5-Aminolevulinate <=> Porphobilinogen + 2 H2O (R00036, EC 4.2.1.24). Catalysed by porphobilinogen synthase: Rh054_04380.
(5) Porphobilinogen <=> Hydroxymethylbilane. 4 Porphobilinogen + H2O <=> Hydroxymethylbilane + 4 Ammonia (R00084, EC 2.5.1.61). Catalysed by hydroxymethylbilane synthase: hemC (Rh054_04160).
(6) Hydroxymethylbilane <=> Uroporphyrinogen III. Reaction R03165.
(7) Uroporphyrinogen III <=> Coproporphyrinogen III. Uroporphyrinogen III <=> Coproporphyrinogen III + 4 CO2 (R03197, EC 4.1.1.37). Catalysed by uroporphyrinogen decarboxylase: hemE (Rh054_07475).
(8) Coproporphyrinogen III <=> Protoporphyrinogen IX. Coproporphyrinogen III + Oxygen <=> Protoporphyrinogen IX + 2 CO2 + 2 H2O (R03220, EC 1.3.3.3). Catalysed by coproporphyrinogen III oxidase: Rh054_07450.
(9) Protoporphyrinogen IX <=> Protoporphyrin. Reaction R03222 or R09489 or R12605.
(10) Protoporphyrin <=> Heme. Protoporphyrin + Fe2+ <=> Heme + 2 H+ (R00310, EC 4.98.1.1). Catalysed by protoporphyrin/coproporphyrin ferrochelatase: hemH (Rh054_07470).

CMP-KDO biosynthesis, ribulose-5P => CMP-KDO (module M00063, partly present):
(1) D-Ribulose 5-phosphate <=> D-Arabinose 5-phosphate. D-Arabinose 5-phosphate <=> D-Ribulose 5-phosphate (R01530, EC 5.3.1.13). Catalysed by arabinose-5-phosphate isomerase: Rh054_03720.
(2) D-Arabinose 5-phosphate <=> 3-Deoxy-D-manno-octulosonate 8-phosphate. 3-Deoxy-D-manno-octulosonate 8-phosphate + Orthophosphate <=> Phosphoenolpyruvate + D-Arabinose 5-phosphate + H2O (R03254, EC 2.5.1.55). Catalysed by 2-dehydro-3-deoxyphosphooctonate aldolase (KDO 8-P synthase): Rh054_00550.
(3) 3-Deoxy-D-manno-octulosonate 8-phosphate <=> 3-Deoxy-D-manno-octulosonate. Reaction R03350.
(4) 3-Deoxy-D-manno-octulosonate <=> CMP-3-deoxy-D-manno-octulosonate. CTP + 3-Deoxy-D-manno-octulosonate <=> Diphosphate + CMP-3-deoxy-D-manno-octulosonate (R03351, EC 2.7.7.38). Catalysed by 3-deoxy-manno-octulosonate cytidylyltransferase (CMP-KDO synthetase): Rh054_02985.

C1-unit interconversion, prokaryotes (module M00140, partly present):
(1) Tetrahydrofolate <=> 5,10-Methylenetetrahydrofolate. 5,10-Methylenetetrahydrofolate + Glycine + H2O <=> Tetrahydrofolate + L-Serine (R00945, EC 2.1.2.1). Catalysed by glycine hydroxymethyltransferase: glyA (Rh054_06295).
(2) 5,10-Methylenetetrahydrofolate <=> 5,10-Methenyltetrahydrofolate. 5,10-Methylenetetrahydrofolate + NADP+ <=> 5,10-Methenyltetrahydrofolate + NADPH (R01220, EC 1.5.1.5). Catalysed by methylenetetrahydrofolate dehydrogenase (NADP+) / methenyltetrahydrofolate cyclohydrolase: Rh054_03580.
(3) 5,10-Methenyltetrahydrofolate <=> 10-Formyltetrahydrofolate. 5,10-Methenyltetrahydrofolate + H2O <=> 10-Formyltetrahydrofolate + H+ (R01655, EC 3.5.4.9). Catalysed by methylenetetrahydrofolate dehydrogenase (NADP+) / methenyltetrahydrofolate cyclohydrolase: Rh054_03580.
(4) 10-Formyltetrahydrofolate <=> Tetrahydrofolate. Reaction R00943.

Fatty acid biosynthesis, initiation (module M00082, partly present):
(1) Acetyl-CoA <=> Malonyl-CoA. Reaction R00742.
(2) Malonyl-CoA <=> Malonyl-[acyl-carrier protein]. Malonyl-CoA + Acyl-carrier protein <=> CoA + Malonyl-[acyl-carrier protein] (R01626, EC 2.3.1.39). Catalysed by [acyl-carrier-protein] S-malonyltransferase: Rh054_06165.
(3) From the substrate of step 1: Acetyl-CoA <=> Acetyl-[acyl-carrier protein]. Reaction R01624.
(4) Acetyl-[acyl-carrier protein] + Malonyl-[acyl-carrier protein] <=> Acetoacetyl-[acp]. Reaction R04355 (Rh054_06475), as in step 1 of module M00083.
* Alternative to steps 3-4: Acetyl-CoA + Malonyl-[acyl-carrier protein] <=> Acetoacetyl-[acp]. Acetyl-CoA + Malonyl-[acyl-carrier protein] <=> Acetoacetyl-[acp] + CoA + CO2 (R10707, EC 2.3.1.180). Catalysed by 3-oxoacyl-[acyl-carrier-protein] synthase III: Rh054_06540.

Adenine ribonucleotide biosynthesis, IMP => ADP,ATP (module M00049, partly present):
(1) IMP <=> N6-(1,2-Dicarboxyethyl)-AMP. Reaction R01135.
(2) N6-(1,2-Dicarboxyethyl)-AMP <=> AMP. Reaction R01083.
(3) AMP <=> ADP. ATP + AMP <=> 2 ADP (R00127, EC 2.7.4.3). Catalysed by adenylate kinase: adk (Rh054_05430).
(4) ADP <=> ATP. ATP + NDP <=> ADP + Nucleoside triphosphate (R00331, EC 2.7.4.6). Catalysed by nucleoside-diphosphate kinase: ndk.

Guanine ribonucleotide biosynthesis, IMP => GDP,GTP (module M00050, partly present):
(1) IMP <=> Xanthosine 5'-phosphate. Reaction R01130.
(2) Xanthosine 5'-phosphate <=> GMP. Reaction R01230 or R01231.
(3) GMP <=> GDP. ATP + GMP <=> ADP + GDP (R00332, EC 2.7.4.8). Catalysed by guanylate kinase: gmk (Rh054_06505).
(4) GDP <=> GTP. ATP + GDP <=> ADP + GTP (R00330, EC 2.7.4.6). Catalysed by nucleoside-diphosphate kinase: ndk.

GDP-Man biosynthesis, Man => GDP-Man (module M01015, partly present):
(1) D-Mannose <=> D-Mannose 6-phosphate. Reaction R01326.
(2) D-Mannose 6-phosphate <=> D-Mannose 1-phosphate (R01818, EC 5.4.2.8). Catalysed by phosphomannomutase: Rh054_03700.
(3) D-Mannose 1-phosphate <=> GDP-mannose. GTP + D-Mannose 1-phosphate <=> Diphosphate + GDP-mannose (R00885, EC 2.7.7.13). Catalysed by mannose-1-phosphate guanylyltransferase: Rh054_05740.

Further reactions:
* 3-Oxohexanoyl-CoA <=> Butanoyl-CoA + Acetyl-CoA. Acetyl-CoA + Butanoyl-CoA <=> CoA + 3-Oxohexanoyl-CoA (R01177, EC 2.3.1.9). Catalysed by acetyl-CoA C-acetyltransferase: Rh054_06225.
* Acetoacetyl-CoA <=> Acetyl-CoA. 2 Acetyl-CoA <=> CoA + Acetoacetyl-CoA (R00238, EC 2.3.1.9). Catalysed by acetyl-CoA C-acetyltransferase: Rh054_06225.
* Propanoyl-CoA <=> (S)-Methylmalonyl-CoA. ATP + Propanoyl-CoA + HCO3- <=> ADP + Orthophosphate + (S)-Methylmalonyl-CoA (R01859, EC 6.4.1.3). Catalysed by propionyl-CoA carboxylase alpha subunit: Rh054_05260; propionyl-CoA carboxylase beta subunit: Rh054_05265.
* D-Ribose 5-phosphate <=> D-Ribulose 5-phosphate (R01056, EC 5.3.1.6). Catalysed by ribose 5-phosphate isomerase B: Rh054_02305.
* 5'-Methylthioadenosine <=> S-Methyl-5-thio-D-ribose 1-phosphate. 5'-Methylthioadenosine + Orthophosphate <=> Adenine + S-Methyl-5-thio-D-ribose 1-phosphate (R01402, EC 2.4.2.28). Catalysed by purine-nucleoside/S-methyl-5'-thioadenosine phosphorylase / adenosine deaminase: Rh054_03765.
* 1-(5-Phospho-D-ribosyl)-5-amino-4-imidazolecarboxylate <=> 1-(5'-Phosphoribosyl)-5-amino-4-(N-succinocarboxamide)-imidazole. ATP + 1-(5-Phospho-D-ribosyl)-5-amino-4-imidazolecarboxylate + L-Aspartate <=> ADP + Orthophosphate + 1-(5'-Phosphoribosyl)-5-amino-4-(N-succinocarboxamide)-imidazole (R04591, EC 6.3.2.6). Catalysed by phosphoribosylaminoimidazole-succinocarboxamide synthase: Rh054_01675.
* trans-Anhydromevalonate 5-phosphate <=> Isopentenyl phosphate. trans-Anhydromevalonate 5-phosphate <=> Isopentenyl phosphate + CO2 (R12895, EC 4.1.1.126). Catalysed by flavin prenyltransferase: Rh054_04400.
* Isopentenyl diphosphate <=> Dimethylallyl diphosphate (R01123, EC 5.3.3.2). Catalysed by isopentenyl-diphosphate Delta-isomerase: Rh054_04005.
* 3-Methyl-2-oxobutanoic acid <=> L-Valine. L-Valine + 2-Oxoglutarate <=> 3-Methyl-2-oxobutanoic acid + L-Glutamate (R01214, EC 2.6.1.42). Catalysed by branched-chain amino acid aminotransferase: Rh054_03345.
* (S)-3-Methyl-2-oxopentanoic acid <=> L-Isoleucine. L-Isoleucine + 2-Oxoglutarate <=> (S)-3-Methyl-2-oxopentanoic acid + L-Glutamate (R02199, EC 2.6.1.42). Catalysed by branched-chain amino acid aminotransferase: Rh054_03345.
* 5-Oxopentanoate <=> Glutarate. 5-Oxopentanoate + NAD+ + H2O <=> Glutarate + NADH + H+ (R02401, EC 1.2.1.20). Catalysed by succinate-semialdehyde dehydrogenase / glutarate-semialdehyde dehydrogenase: Rh054_03495.
* Glycine <=> Ammonia. Glycine + Tetrahydrofolate + NAD+ <=> 5,10-Methylenetetrahydrofolate + Ammonia + CO2 + NADH + H+ (R01221, EC 1.4.1.27). Catalysed by dihydrolipoyl dehydrogenase: Rh054_04095, Rh054_06745.
* Guanosine <=> alpha-D-Ribose 1-phosphate. Guanosine + Orthophosphate <=> Guanine + alpha-D-Ribose 1-phosphate (R02147, EC 2.4.2.1). Catalysed by purine-nucleoside/S-methyl-5'-thioadenosine phosphorylase / adenosine deaminase: Rh054_03765.
* Demethylmenaquinol <=> Menaquinol. Demethylmenaquinol + S-Adenosyl-L-methionine <=> Menaquinol + S-Adenosyl-L-homocysteine (R09736, EC 2.1.1.163). Catalysed by demethylmenaquinone methyltransferase / 2-methoxy-6-polyprenyl-1,4-benzoquinol methylase: ubiE.
* UDP-glucose <=> UDP-glucuronate. UDP-glucose + H2O + 2 NAD+ <=> UDP-glucuronate + 2 NADH + 2 H+ (R00286, EC 1.1.1.22). Catalysed by UDPglucose 6-dehydrogenase: Rh054_06610.
* Coproporphyrin III <=> Fe-coproporphyrin III. Fe-coproporphyrin III + 2 H+ <=> Coproporphyrin III + Fe2+ (R11329, EC 4.99.1.9). Catalysed by protoporphyrin/coproporphyrin ferrochelatase: hemH.
* (Z)-But-2-ene-1,2,3-tricarboxylate <=> (2S,3R)-3-Hydroxybutane-1,2,3-tricarboxylate. (2S,3R)-3-Hydroxybutane-1,2,3-tricarboxylate <=> (Z)-But-2-ene-1,2,3-tricarboxylate + H2O (R04425, EC 4.2.1.99). Catalysed by aconitate hydratase A / 2-methylisocitrate dehydratase: Rh054_06715.
* L-Leucine <=> 4-Methyl-2-oxopentanoate. L-Leucine + 2-Oxoglutarate <=> 4-Methyl-2-oxopentanoate + L-Glutamate (R01090, EC 2.6.1.42). Catalysed by branched-chain amino acid aminotransferase: Rh054_03345.
* Oxaloacetate <=> L-Aspartate. L-Aspartate + 2-Oxoglutarate <=> Oxaloacetate + L-Glutamate (R00355, EC 2.6.1.1). Catalysed by aspartate aminotransferase: Rh054_00715.
* Glycine <=> 5-Aminolevulinate. Succinyl-CoA + Glycine <=> 5-Aminolevulinate + CoA + CO2 (R00830, EC 2.3.1.37). Catalysed by 5-aminolevulinate synthase: Rh054_07075.
* N-Acetyl-L-glutamate <=> N-Acetyl-L-glutamate 5-phosphate. ATP + N-Acetyl-L-glutamate <=> ADP + N-Acetyl-L-glutamate 5-phosphate (R02649, EC 2.7.2.8). Catalysed by acetylglutamate kinase: Rh054_00820.
* Anthraniloyl-CoA <=> 2-Methylquinolin-4-ol. Anthraniloyl-CoA + 2 Malonyl-CoA <=> 2-Methylquinolin-4-ol + 3 CO2 + 3 CoA (R12049, EC 2.3.1.-). Catalysed by acyl carrier protein: acpP (Rh054_06470).
* Adenosine <=> Inosine. Adenosine + H2O <=> Inosine + Ammonia (R01560, EC 3.5.4.4). Catalysed by purine-nucleoside/S-methyl-5'-thioadenosine phosphorylase / adenosine deaminase: Rh054_03765.
* Inosine <=> Hypoxanthine. Inosine + Orthophosphate <=> Hypoxanthine + alpha-D-Ribose 1-phosphate (R01863, EC 2.4.2.1). Catalysed by purine-nucleoside/S-methyl-5'-thioadenosine phosphorylase / adenosine deaminase: Rh054_03765.
* 7,8-Dihydroneopterin 3'-triphosphate <=> 6-Pyruvoyltetrahydropterin. 7,8-Dihydroneopterin 3'-triphosphate <=> 6-Pyruvoyltetrahydropterin + Triphosphate (R04286, EC 4.2.3.12). Catalysed by 6-pyruvoyltetrahydropterin/6-carboxytetrahydropterin synthase: Rh054_01325.
* N-Acetyl-alpha-D-glucosamine 1-phosphate <=> UDP-N-acetyl-alpha-D-glucosamine. UTP + N-Acetyl-alpha-D-glucosamine 1-phosphate <=> Diphosphate + UDP-N-acetyl-alpha-D-glucosamine (R00416, EC 2.7.7.23). Catalysed by UDP-N-acetylglucosamine pyrophosphorylase: Rh054_04025.
* UDP-N-acetyl-alpha-D-glucosamine <=> UDP-N-acetyl-3-(1-carboxyvinyl)-D-glucosamine. Phosphoenolpyruvate + UDP-N-acetyl-alpha-D-glucosamine <=> UDP-N-acetyl-3-(1-carboxyvinyl)-D-glucosamine + Orthophosphate (R00660, EC 2.5.1.7). Catalysed by UDP-N-acetylglucosamine 1-carboxyvinyltransferase: Rh054_04880.
* UDP-N-acetyl-3-(1-carboxyvinyl)-D-glucosamine <=> UDP-N-acetylmuramate. UDP-N-acetylmuramate + NAD+ <=> UDP-N-acetyl-3-(1-carboxyvinyl)-D-glucosamine + NADH + H+ (R03191, EC 1.3.1.98). Catalysed by UDP-N-acetylmuramate dehydrogenase: murB (Rh054_01900).
* UDP-N-acetyl-3-(1-carboxyvinyl)-D-glucosamine <=> UDP-N-acetylmuramate. UDP-N-acetylmuramate + NADP+ <=> UDP-N-acetyl-3-(1-carboxyvinyl)-D-glucosamine + NADPH + H+ (R03192, EC 1.3.1.98). Catalysed by UDP-N-acetylmuramate dehydrogenase: murB.
* Ammonia <=> L-Glutamine. ATP + L-Glutamate + Ammonia <=> ADP + Orthophosphate + L-Glutamine (R00253, EC 6.3.1.2). Catalysed by glutamine synthetase: Rh054_03760.
* (2R)-3-Sulfolactate <=> 3-Sulfopyruvate. (2R)-3-Sulfolactate + NAD+ <=> 3-Sulfopyruvate + NADH + H+ (R07136, EC 1.1.1.37). Catalysed by malate dehydrogenase: Rh054_02960.
* L-Tyrosine <=> 3-(4-Hydroxyphenyl)pyruvate. L-Tyrosine + 2-Oxoglutarate <=> 3-(4-Hydroxyphenyl)pyruvate + L-Glutamate (R00734, EC 2.6.1.1). Catalysed by aspartate aminotransferase: Rh054_00715.
* Dephospho-CoA <=> CoA. ATP + Dephospho-CoA <=> ADP + CoA (R00130, EC 2.7.1.24). Catalysed by dephospho-CoA kinase: coaE (Rh054_06130).
* Acetoacetate <=> (R)-3-Hydroxybutanoate. (R)-3-Hydroxybutanoate + NAD+ <=> Acetoacetate + NADH + H+ (R01361, EC 1.1.1.30). Catalysed by 3-hydroxybutyrate dehydrogenase: Rh054_07415.
* 1D-myo-Inositol 3-phosphate <=> myo-Inositol. 1D-myo-Inositol 3-phosphate + H2O <=> myo-Inositol + Orthophosphate (R01187, EC 3.1.3.25). Catalysed by myo-inositol-1(or 4)-monophosphatase: Rh054_01845.
* Dihydrolipoylprotein <=> Lipoylprotein. Dihydrolipoylprotein + NAD+ <=> Lipoylprotein + NADH + H+ (R03815, EC 1.8.1.4). Catalysed by dihydrolipoyl dehydrogenase: Rh054_04095, Rh054_06745.
* UDP-alpha-D-galactose <=> UDP-glucose. UDP-glucose <=> UDP-alpha-D-galactose (R00291, EC 5.1.3.2). Catalysed by UDP-glucose 4-epimerase: Rh054_02635.
* 1-Acyl-sn-glycerol 3-phosphate <=> Phosphatidate. Phosphatidate + CoA <=> 1-Acyl-sn-glycerol 3-phosphate + Acyl-CoA (R02241, EC 2.3.1.51). Catalysed by 1-acyl-sn-glycerol-3-phosphate acyltransferase: Rh054_04185.
* dTDP-4-dehydro-beta-L-rhamnose <=> dTDP-L-rhamnose. dTDP-L-rhamnose + NADP+ <=> dTDP-4-dehydro-beta-L-rhamnose + NADPH + H+ (R02777, EC 1.1.1.133). Catalysed by dTDP-4-dehydrorhamnose reductase: Rh054_02630.
* Phenylpyruvate <=> L-Phenylalanine. L-Phenylalanine + 2-Oxoglutarate <=> Phenylpyruvate + L-Glutamate (R00694, EC 2.6.1.1). Catalysed by aspartate aminotransferase: Rh054_00715.
* Succinate semialdehyde <=> Succinate. Succinate semialdehyde + NAD+ + H2O <=> Succinate + NADH + H+ (R00713, EC 1.2.1.16). Catalysed by succinate-semialdehyde dehydrogenase / glutarate-semialdehyde dehydrogenase: Rh054_03495.
* Succinate semialdehyde <=> Succinate. Succinate semialdehyde + NADP+ + H2O <=> Succinate + NADPH + H+ (R00714, EC 1.2.1.16, 1.2.1.79). Catalysed by succinate-semialdehyde dehydrogenase / glutarate-semialdehyde dehydrogenase: Rh054_03495.
* UDP-N-acetyl-alpha-D-glucosamine <=> UDP-N-acetyl-D-mannosamine (R00420, EC 5.1.3.14). Catalysed by UDP-N-acetylglucosamine 2-epimerase (non-hydrolysing): Rh054_02640.
* Ubiquinone + NADH + H+ => Ubiquinol + NAD+. Ubiquinone + NADH + H+ + 4 H+ <=> Ubiquinol + NAD+ + 4 H+ (R11945, EC 7.1.1.2). Catalysed by NADH-quinone oxidoreductase subunit A: Rh054_02795; NADH-quinone oxidoreductase subunit B: Rh054_02790; NADH-quinone oxidoreductase subunit C: Rh054_02785; NADH-quinone oxidoreductase subunit D: Rh054_02780; NADH-quinone oxidoreductase subunit E: Rh054_02770; NADH-quinone oxidoreductase subunit F: Rh054_00925; NADH-quinone oxidoreductase subunit G: Rh054_06705; NADH-quinone oxidoreductase subunit H: Rh054_06700; NADH-quinone oxidoreductase subunit I: Rh054_06695; NADH-quinone oxidoreductase subunit J: Rh054_06670; NADH-quinone oxidoreductase subunit K: Rh054_06675; NADH-quinone oxidoreductase subunit L: Rh054_06680; NADH-quinone oxidoreductase subunit M: Rh054_06685; NADH-quinone oxidoreductase subunit N: Rh054_04370.
